Lactobacillus ruminis S23 (Tjmoutinho/Lactobacillus): Tryptophan metabolism
Organism: Ligilactobacillus ruminis S23
3 reactions and 2 genes.
The model file names no subsystems; reactions are grouped by the subsystem or pathway that their identifiers have in BiGG, VMH, KEGG or MetaCyc, so a group may be only a fragment of its pathway.

1. rxn03366, EC 1.2.1.-
   H2O + NADP + 5-(2'-Formylethyl)-4,6-dihydroxypicolinate <=> NADPH + 2 H+ + 5-(2'-Carboxyethyl)-4,6-dihydroxypicolinate  (cytosol)
   Genes: 1402207_._4_._peg_._314

2. rxn03365, EC 1.2.1.-
   H2O + NAD + 5-(2'-Formylethyl)-4,6-dihydroxypicolinate <=> NADH + 2 H+ + 5-(2'-Carboxyethyl)-4,6-dihydroxypicolinate  (cytosol)
   Genes: 1402207_._4_._peg_._314

3. Indole-3-acetamide amidohydrolase, EC 3.5.1.4
   H2O + Indole-3-acetamide => NH3 + Indoleacetate  (cytosol)
   Genes: 1402207_._4_._peg_._232

Genes: 1402207_._4_._peg_._314, 1402207_._4_._peg_._232